Xylene degradation in Streptococcus pyogenes JRS4
Subsystem of 1150773.3 (emmamglass/PATHGENN), a genome-scale metabolic model of Streptococcus pyogenes JRS4. It holds 3 reactions and 3 genes.
The model file names no subsystems; reactions are grouped by the subsystem or pathway that their identifiers have in BiGG, VMH, KEGG or MetaCyc, so a group may be only a fragment of its pathway.
Identifiers like spy:SPy_1139 are KEGG genes, often of other species, which seem to stand in for this genome's matching genes.

reaction | equation | compartment | EC | gene rule | PMID
2-Hydroxy-5-Methyl-Cis,Cis-Muconate 2-Oxo-5-Methyl-Cis-Muconate Isomerase | 2-Hydroxy-5-methyl-cis,cis-muconate <-> 2-Oxo-5-methyl-cis-muconate | cytosol | 5.3.2.- | spy:SPy_1139 | -
4-Methylcatechol:oxygen 2,3-oxidoreductase(decyclizing) | 4-Methylcatechol + O2 -> 2-Hydroxy-5-methyl-cis,cis-muconic semialdehyde + H+ | cytosol | 1.13.11.2 | spa:M6_Spy1786 or too:C7K38_03785 | -
3-Methylcatechol:oxygen 2,3-oxidoreductase(decyclizing) | 3-Methylcatechol + O2 -> 2-Hydroxy-6-oxo-hept-2,4-dienoate + H+ | cytosol | 1.13.11.2 | spa:M6_Spy1786 or too:C7K38_03785 | -